SRR9220588.asm1 (Gibbons-Lab/2021_microbiome_course_data): Lipid Metabolism
Organism: an organism or community that the file does not name
8 reactions and 7 genes.
The model file names no subsystems; reactions are grouped by the subsystem or pathway that their identifiers have in BiGG, VMH, KEGG or MetaCyc, so a group may be only a fragment of its pathway.

reaction | equation | compartment | EC | gene rule | PMID
Alkaline phosphatase | Dihydroxyacetone phosphate + H2O → Dihydroxyacetone + Phosphate | cytosol | - | k141_237_34 | -
Glycerate kinase | ATP + (R)-Glycerate → 3-Phospho-D-glycerate + ADP + H+ | cytosol | - | k141_108_1 or k141_92_26 | -
Glycerophosphodiester phosphodiesterase (Glycerophosphocholine) | Sn-Glycero-3-phosphocholine + H2O → Choline + Glycerol 3-phosphate + H+ | extracellular space | - | k141_128_53 or k141_156_107 | -
Glycerophosphodiester phosphodiesterase (Glycerophosphoethanolamine) | Glycerophosphoglycerol + H2O → Glycerol 3-phosphate + Glycerol + H+ | extracellular space | - | k141_128_53 or k141_156_107 | -
Glycerophosphodiester phosphodiesterase (Glycerophosphoserine) | Glycerophosphoserine + H2O → Glycerol 3-phosphate + H+ + L-Serine | extracellular space | - | k141_128_53 or k141_156_107 | -
Glycerophosphodiester phosphodiesterase (Glycerophosphoglycerol) | Glycerophosphoglycerol [extracellular space] + H2O [cytosol] → Glycerol 3-phosphate [cytosol] + Glycerol [cytosol] + H+ [cytosol] | several | - | k141_128_53 or k141_156_107 | -
Glycerol kinase (reversible) | ATP + Glycerol → ADP + Glycerol 3-phosphate + H+ | cytosol | - | k141_74_28 | -
NAD diphosphatase, peroxisomal | H2O + NAD+ ⇌ AMP + NMN + 2 H+ | cytosol | - | k141_263_9 | -

Genes: k141_237_34, k141_108_1, k141_92_26, k141_74_28, k141_128_53, k141_156_107, k141_263_9